Phosphonate and phosphinate metabolism in an organism or community that the file does not name
Subsystem of Annotated_Hydrocow_Kbase (AzizBenA/iABA974_SoF1_GEM), a genome-scale metabolic model of an organism or community that the file does not name. It holds 3 reactions and 6 genes.
The model file names no subsystems; reactions are grouped by the subsystem or pathway that their identifiers have in BiGG, VMH, KEGG or MetaCyc, so a group may be only a fragment of its pathway.

reaction | equation | compartment | EC | gene rule | PMID
rxn00537_c0: 2-Phosphonoacetaldehyde phosphonohydrolase | H2O + Phosphonoacetaldehyde -> Phosphate + H+ + Acetaldehyde | cytosol | 3.11.1.1 | Annotated_genome.CDS.2219 | -
rxn26456_c0: ATP:methylphosphonate 5-triphosphoribosyltransferase | ATP + (methyl)phosphonate -> Adenine + RPnTP | cytosol | 2.7.8.37 | Annotated_genome.CDS.1193 and Annotated_genome.CDS.1197 and Annotated_genome.CDS.1196 and Annotated_genome.CDS.1198 | -
rxn26457_c0: RXN0-6733 | H2O + RPnTP -> PPi + 2 H+ + 1-O-(methylphosphinato)-5-O-phosphonato-alpha-D-ribofuranose | cytosol | 3.6.1.63 | Annotated_genome.CDS.877 | -

Genes: Annotated_genome.CDS.2219, Annotated_genome.CDS.1193, Annotated_genome.CDS.1197, Annotated_genome.CDS.1196, Annotated_genome.CDS.1198, Annotated_genome.CDS.877